One subsystem of ECOR31_model (tsuruubi/ECORMA), a genome-scale metabolic model of an organism or community that the file does not name: 10 reactions and 2 genes.
The model file names no subsystems; reactions are grouped by the subsystem or pathway that their identifiers have in BiGG, VMH, KEGG or MetaCyc, so a group may be only a fragment of its pathway.

- L-Arginine [extracellular space] + ATP [cytosol] + H2O [cytosol] => ADP [cytosol] + L-Arginine [cytosol] + H+ [cytosol] + Phosphate [cytosol]. L-arginine transport via ABC system (EC 3.6.3.21), encoded by ECOR31_cds_4418.
- L-Asparagine [extracellular space] + ATP [cytosol] + H2O [cytosol] => ADP [cytosol] + L-Asparagine [cytosol] + H+ [cytosol] + Phosphate [cytosol]. L-asparagine transport via ABC system, encoded by ECOR31_cds_4418.
- ATP [cytosol] + Glycine [extracellular space] + H2O [cytosol] => ADP [cytosol] + Glycine [cytosol] + H+ [cytosol] + Phosphate [cytosol]. Glycine transport via ABC system, encoded by ECOR31_cds_4418.
- ATP [cytosol] + H2O [cytosol] + L-Lysine [extracellular space] => ADP [cytosol] + H+ [cytosol] + L-Lysine [cytosol] + Phosphate [cytosol]. L-lysine transport via ABC system (EC 3.6.3.21), encoded by ECOR31_cds_4418.
- ATP [cytosol] + H2O [cytosol] + Sodium [extracellular space] => ADP [cytosol] + H+ [cytosol] + Sodium [cytosol] + Phosphate [cytosol]. NAabc, encoded by ECOR31_cds_0388.
- ATP [cytosol] + H2O [cytosol] + L-Phenylalanine [extracellular space] => ADP [cytosol] + H+ [cytosol] + L-Phenylalanine [cytosol] + Phosphate [cytosol]. PHEabc, encoded by ECOR31_cds_4418.
- ATP [cytosol] + H2O [cytosol] + L-Serine [extracellular space] => ADP [cytosol] + H+ [cytosol] + Phosphate [cytosol] + L-Serine [cytosol]. L-serine transport via ABC system, encoded by ECOR31_cds_4418.
- ATP [cytosol] + H2O [cytosol] + L-Threonine [extracellular space] => ADP [cytosol] + H+ [cytosol] + Phosphate [cytosol] + L-Threonine [cytosol]. L-threonine transport via ABC system, encoded by ECOR31_cds_4418.
- ATP [cytosol] + H2O [cytosol] + L-Tryptophan [extracellular space] => ADP [cytosol] + H+ [cytosol] + Phosphate [cytosol] + L-Tryptophan [cytosol]. TRPabc, encoded by ECOR31_cds_4418.
- ATP [cytosol] + H2O [cytosol] + L-Tyrosine [extracellular space] => ADP [cytosol] + H+ [cytosol] + Phosphate [cytosol] + L-Tyrosine [cytosol]. TYRabc, encoded by ECOR31_cds_4418.

Genes: ECOR31_cds_4418, ECOR31_cds_0388

Subsystem: ATP-driven transport